O-Antigen nucleotide sugar biosynthesis in Toxoplasma gondii ME49
Subsystem of model_Tgondii_diamond (BioSystemsUM/merlinv4_paper), a genome-scale metabolic model of Toxoplasma gondii ME49. It holds 8 reactions and 7 genes.

- D-Glucose 1-phosphate + UTP ⇌ Diphosphate + UDP-glucose in the inside. UTP + D-Glucose 1-phosphate <=> Diphosphate + UDP-glucose (EC 2.7.7.64, 2.7.7.9), encoded by TGME49_218200.
- UDP-glucose ⇌ UDP-alpha-D-galactose in the inside. UDP-glucose <=> UDP-alpha-D-galactose (EC 5.1.3.2), encoded by TGME49_225880.
- UDP-N-acetyl-alpha-D-glucosamine ⇌ UDP-N-acetyl-D-galactosamine in the inside. UDP-N-acetyl-alpha-D-glucosamine <=> UDP-N-acetyl-D-galactosamine (EC 5.1.3.2, 5.1.3.7), encoded by TGME49_225880.
- GDP-L-fucose + NADP+ ⇌ H+ + NADPH + GDP-4-dehydro-6-deoxy-D-mannose in the inside. GDP-L-fucose + NADP+ <=> GDP-4-dehydro-6-deoxy-D-mannose + NADPH + H+ (EC 1.1.1.271), encoded by TGME49_286220.
- GDP-mannose ⇌ H2O + GDP-4-dehydro-6-deoxy-D-mannose in the inside. GDP-mannose <=> GDP-4-dehydro-6-deoxy-D-mannose + H2O (EC 4.2.1.47), encoded by TGME49_238940.
- D-Mannose 6-phosphate ⇌ beta-D-Fructose 6-phosphate in the inside. D-Mannose 6-phosphate <=> beta-D-Fructose 6-phosphate (EC 5.3.1.8), encoded by TGME49_260140.
- D-Mannose 6-phosphate ⇌ D-Mannose 1-phosphate in the inside. D-Mannose 6-phosphate <=> D-Mannose 1-phosphate (EC 5.4.2.8), encoded by TGME49_239710.
- GTP + D-Mannose 1-phosphate ⇌ Diphosphate + GDP-mannose in the inside. GTP + D-Mannose 1-phosphate <=> Diphosphate + GDP-mannose (EC 2.7.7.13), encoded by TGME49_257960.

Genes: TGME49_218200, TGME49_257960, TGME49_238940, TGME49_225880, TGME49_286220, TGME49_260140, TGME49_239710